Purine metabolism - Candidatus Kinetoplastidibacterium crithidiae (ex Angomonas deanei ATCC 30255)
KEGG pathway kci00230
Organism: Candidatus Kinetoplastidibacterium crithidiae (ex Angomonas deanei ATCC 30255) (Prokaryotes > Bacteria > Betaproteobacteria > Kinetoplastidibacterium)
Projected from a reference pathway through KEGG orthologs, so not all of it need apply to this organism.
Class: Metabolism > Nucleotide metabolism

[De novo purine biosynthesis, PRPP + glutamine => IMP (module M00048, complete in this genome)]
1. 5-Phospho-alpha-D-ribose 1-diphosphate + L-Glutamine => 5-Phosphoribosylamine. 5-Phosphoribosylamine + Diphosphate + L-Glutamate <=> L-Glutamine + 5-Phospho-alpha-D-ribose 1-diphosphate + H2O (R01072, EC 2.4.2.14). Catalysed by amidophosphoribosyltransferase: purF (CKCE_0311).
2. 5-Phosphoribosylamine => 5'-Phosphoribosylglycinamide. ATP + 5-Phosphoribosylamine + Glycine <=> ADP + Orthophosphate + 5'-Phosphoribosylglycinamide (R04144, EC 6.3.4.13). Catalysed by phosphoribosylamine---glycine ligase: purD (CKCE_0425).
3. 5'-Phosphoribosylglycinamide => 5'-Phosphoribosyl-N-formylglycinamide. 10-Formyltetrahydrofolate + 5'-Phosphoribosylglycinamide <=> Tetrahydrofolate + 5'-Phosphoribosyl-N-formylglycinamide (R04325, EC 2.1.2.2). Catalysed by phosphoribosylglycinamide formyltransferase 1: purN (CKCE_0393).
4. 5'-Phosphoribosyl-N-formylglycinamide => 2-(Formamido)-N1-(5'-phosphoribosyl)acetamidine. ATP + 5'-Phosphoribosyl-N-formylglycinamide + L-Glutamine + H2O <=> ADP + Orthophosphate + 2-(Formamido)-N1-(5'-phosphoribosyl)acetamidine + L-Glutamate (R04463, EC 6.3.5.3). Catalysed by phosphoribosylformylglycinamidine synthase: purL (CKCE_0316).
5. 2-(Formamido)-N1-(5'-phosphoribosyl)acetamidine => Aminoimidazole ribotide. ATP + 2-(Formamido)-N1-(5'-phosphoribosyl)acetamidine <=> ADP + Orthophosphate + Aminoimidazole ribotide (R04208, EC 6.3.3.1). Catalysed by phosphoribosylformylglycinamidine cyclo-ligase: purG (CKCE_0055).
6. Aminoimidazole ribotide => 5-Carboxyamino-1-(5-phospho-D-ribosyl)imidazole. ATP + Aminoimidazole ribotide + HCO3- <=> ADP + Orthophosphate + 5-Carboxyamino-1-(5-phospho-D-ribosyl)imidazole (R07404, EC 6.3.4.18). Catalysed by 5-(carboxyamino)imidazole ribonucleotide synthase: CKCE_0743.
7. 5-Carboxyamino-1-(5-phospho-D-ribosyl)imidazole <=> 1-(5-Phospho-D-ribosyl)-5-amino-4-imidazolecarboxylate (R07405, EC 5.4.99.18). Catalysed by 5-(carboxyamino)imidazole ribonucleotide mutase: purE (CKCE_0742).
8. 1-(5-Phospho-D-ribosyl)-5-amino-4-imidazolecarboxylate <=> 1-(5'-Phosphoribosyl)-5-amino-4-(N-succinocarboxamide)-imidazole. ATP + 1-(5-Phospho-D-ribosyl)-5-amino-4-imidazolecarboxylate + L-Aspartate <=> ADP + Orthophosphate + 1-(5'-Phosphoribosyl)-5-amino-4-(N-succinocarboxamide)-imidazole (R04591, EC 6.3.2.6). Catalysed by phosphoribosylaminoimidazole-succinocarboxamide synthase: purC (CKCE_0741).
9. 1-(5'-Phosphoribosyl)-5-amino-4-(N-succinocarboxamide)-imidazole <=> 1-(5'-Phosphoribosyl)-5-amino-4-imidazolecarboxamide. 1-(5'-Phosphoribosyl)-5-amino-4-(N-succinocarboxamide)-imidazole <=> Fumarate + 1-(5'-Phosphoribosyl)-5-amino-4-imidazolecarboxamide (R04559, EC 4.3.2.2). Catalysed by adenylosuccinate lyase: purB (CKCE_0261).
10. 1-(5'-Phosphoribosyl)-5-amino-4-imidazolecarboxamide => 1-(5'-Phosphoribosyl)-5-formamido-4-imidazolecarboxamide. 10-Formyltetrahydrofolate + 1-(5'-Phosphoribosyl)-5-amino-4-imidazolecarboxamide <=> Tetrahydrofolate + 1-(5'-Phosphoribosyl)-5-formamido-4-imidazolecarboxamide (R04560, EC 2.1.2.3). Catalysed by phosphoribosylaminoimidazolecarboxamide formyltransferase / IMP cyclohydrolase: purH (CKCE_0073).
11. 1-(5'-Phosphoribosyl)-5-formamido-4-imidazolecarboxamide <=> IMP. IMP + H2O <=> 1-(5'-Phosphoribosyl)-5-formamido-4-imidazolecarboxamide (R01127, EC 3.5.4.10). Catalysed by phosphoribosylaminoimidazolecarboxamide formyltransferase / IMP cyclohydrolase: purH.

[Guanine ribonucleotide biosynthesis, IMP => GDP,GTP (module M00050, complete in this genome)]
1. IMP => Xanthosine 5'-phosphate. IMP + NAD+ + H2O <=> Xanthosine 5'-phosphate + NADH + H+ (R01130, EC 1.1.1.205). Catalysed by IMP dehydrogenase: guaB (CKCE_0279).
2. Xanthosine 5'-phosphate => GMP. ATP + Xanthosine 5'-phosphate + Ammonia <=> AMP + Diphosphate + GMP (R01230, EC 6.3.5.2). Catalysed by GMP synthase (glutamine-hydrolysing): guaA (CKCE_0280). Alternatively: ATP + Xanthosine 5'-phosphate + L-Glutamine + H2O <=> AMP + Diphosphate + GMP + L-Glutamate (R01231, EC 6.3.5.2). Catalysed by GMP synthase (glutamine-hydrolysing): guaA.
3. GMP <=> GDP. ATP + GMP <=> ADP + GDP (R00332, EC 2.7.4.8). Catalysed by guanylate kinase: CKCE_0347.
4. GDP <=> GTP. ATP + GDP <=> ADP + GTP (R00330, EC 2.7.4.6). Catalysed by nucleoside-diphosphate kinase: CKCE_0222.

[Adenine ribonucleotide biosynthesis, IMP => ADP,ATP (module M00049, complete in this genome)]
1. IMP => N6-(1,2-Dicarboxyethyl)-AMP. GTP + IMP + L-Aspartate <=> GDP + Orthophosphate + N6-(1,2-Dicarboxyethyl)-AMP (R01135, EC 6.3.4.4). Catalysed by adenylosuccinate synthase: adeK (CKCE_0235).
2. N6-(1,2-Dicarboxyethyl)-AMP => AMP. N6-(1,2-Dicarboxyethyl)-AMP <=> Fumarate + AMP (R01083, EC 4.3.2.2). Catalysed by adenylosuccinate lyase: purB.
3. AMP <=> ADP. ATP + AMP <=> 2 ADP (R00127, EC 2.7.4.3). Catalysed by adenylate kinase: CKCE_0341.
4. ADP <=> ATP. ATP + NDP <=> ADP + Nucleoside triphosphate (R00331, EC 2.7.4.6). Catalysed by nucleoside-diphosphate kinase: CKCE_0222.

[Deoxyribonucleotide biosynthesis, ADP/GDP/CDP/UDP => dATP/dGTP/dCTP/dUTP (module M00053, complete in this genome)]
1. ADP => dADP. dADP + Thioredoxin disulfide + H2O <=> Thioredoxin + ADP (R02017, EC 1.17.4.1). Catalysed by ribonucleoside-diphosphate reductase alpha chain: CKCE_0471; ribonucleoside-diphosphate reductase beta chain: CKCE_0472.
2. dADP <=> dATP. ATP + dADP <=> ADP + dATP (R01137, EC 2.7.4.6). Catalysed by nucleoside-diphosphate kinase: CKCE_0222.
3. New starting compound: GDP => dGDP. dGDP + Thioredoxin disulfide + H2O <=> GDP + Thioredoxin (R02019, EC 1.17.4.1). Catalysed by ribonucleoside-diphosphate reductase alpha chain: CKCE_0471; ribonucleoside-diphosphate reductase beta chain: CKCE_0472.
4. dGDP <=> dGTP. ATP + dGDP <=> ADP + dGTP (R01857, EC 2.7.4.6). Catalysed by nucleoside-diphosphate kinase: CKCE_0222.
5. New starting compound: CDP => dCDP. dCDP + Thioredoxin disulfide + H2O <=> Thioredoxin + CDP (R02024, EC 1.17.4.1). Catalysed by ribonucleoside-diphosphate reductase alpha chain: CKCE_0471; ribonucleoside-diphosphate reductase beta chain: CKCE_0472.
6. dCDP => dCTP. ATP + dCDP <=> ADP + dCTP (R02326, EC 2.7.4.6). Catalysed by nucleoside-diphosphate kinase: CKCE_0222.
7. New starting compound: UDP => dUDP. dUDP + Thioredoxin disulfide + H2O <=> Thioredoxin + UDP (R02018, EC 1.17.4.1). Catalysed by ribonucleoside-diphosphate reductase alpha chain: CKCE_0471; ribonucleoside-diphosphate reductase beta chain: CKCE_0472.
8. dUDP => dUTP. ATP + dUDP <=> ADP + dUTP (R02331, EC 2.7.4.6). Catalysed by nucleoside-diphosphate kinase: CKCE_0222.

[Further reactions]
- IMP => Inosine. IMP + H2O <=> Inosine + Orthophosphate (R01126, EC 3.1.3.5). Catalysed by 5'/3'-nucleotidase: surE (CKCE_0360).
- AMP => Adenosine. AMP + H2O <=> Adenosine + Orthophosphate (R00183, EC 3.1.3.5). Catalysed by 5'/3'-nucleotidase: surE.
- GMP => Guanosine. GMP + H2O <=> Guanosine + Orthophosphate (R01227, EC 3.1.3.5). Catalysed by 5'/3'-nucleotidase: surE.
- D-Ribose 5-phosphate => 5-Phospho-alpha-D-ribose 1-diphosphate. ATP + D-Ribose 5-phosphate <=> AMP + 5-Phospho-alpha-D-ribose 1-diphosphate (R01049, EC 2.7.6.1). Catalysed by ribose-phosphate pyrophosphokinase: CKCE_0706.
- AMP => Adenine. AMP + H2O <=> Adenine + D-Ribose 5-phosphate (R00182, EC 3.2.2.4). Catalysed by AMP nucleosidase: CKCE_0346.
- dAMP <=> dADP. ATP + dAMP <=> ADP + dADP (R01547, EC 2.7.4.3). Catalysed by adenylate kinase: CKCE_0341.
- dAMP <=> Deoxyadenosine. dAMP + H2O <=> Deoxyadenosine + Orthophosphate (R02088, EC 3.1.3.5). Catalysed by 5'/3'-nucleotidase: surE.
- Xanthosine 5'-phosphate => Xanthosine. Xanthosine 5'-phosphate + H2O <=> Xanthosine + Orthophosphate (R02719, EC 3.1.3.5). Catalysed by 5'/3'-nucleotidase: surE.
- P1,P4-Bis(5'-adenosyl)tetraphosphate => ADP. P1,P4-Bis(5'-adenosyl)tetraphosphate + H2O <=> 2 ADP (R00125, EC 3.6.1.41). Catalysed by bis(5'-nucleosyl)-tetraphosphatase (symmetrical): apaH (CKCE_0480).
- dGTP => dGMP. dGTP + H2O <=> dGMP + Diphosphate (R01855, EC 3.6.1.-). Catalysed by XTP/dITP diphosphohydrolase: CKCE_0269.
- dGMP <=> Deoxyguanosine. dGMP + H2O <=> Deoxyguanosine + Orthophosphate (R01968, EC 3.1.3.5). Catalysed by 5'/3'-nucleotidase: surE.
- dGMP <=> dGDP. ATP + dGMP <=> ADP + dGDP (R02090, EC 2.7.4.8). Catalysed by guanylate kinase: CKCE_0347.
- N6-Succino-2-amino-2'-deoxyadenylate => dZMP. N6-Succino-2-amino-2'-deoxyadenylate <=> dZMP + Fumarate (R12851, EC 4.3.2.2). Catalysed by adenylosuccinate lyase: purB.
- dZMP => dZDP. dZMP + ATP <=> dZDP + ADP (R12852, EC 2.7.4.8). Catalysed by guanylate kinase: CKCE_0347.
- dZDP => dZTP. dZDP + ATP <=> dZTP + ADP (R12853, EC 2.7.4.6). Catalysed by nucleoside-diphosphate kinase: CKCE_0222.
- dGTP => Deoxyguanosine. dGTP + H2O <=> Deoxyguanosine + Triphosphate (R01856, EC 3.1.5.1). Catalysed by dGTPase: CKCE_0553.
- IDP <=> ITP. ATP + IDP <=> ADP + ITP (R00722, EC 2.7.4.6). Catalysed by nucleoside-diphosphate kinase: CKCE_0222.
- ITP => IMP. ITP + H2O <=> IMP + Diphosphate (R00720, EC 3.6.1.66). Catalysed by XTP/dITP diphosphohydrolase: CKCE_0269.
- XTP => Xanthosine 5'-phosphate. XTP + H2O <=> Xanthosine 5'-phosphate + Diphosphate (R02720, EC 3.6.1.66). Catalysed by XTP/dITP diphosphohydrolase: CKCE_0269.
- dIDP <=> dITP. ATP + dIDP <=> ADP + dITP (R03530, EC 2.7.4.6). Catalysed by nucleoside-diphosphate kinase: CKCE_0222.
- dITP => 2'-Deoxyinosine 5'-phosphate. dITP + H2O <=> 2'-Deoxyinosine 5'-phosphate + Diphosphate (R03531, EC 3.6.1.66). Catalysed by XTP/dITP diphosphohydrolase: CKCE_0269.
- 3'-AMP => Adenosine. 3'-AMP + H2O <=> Adenosine + Orthophosphate (R01562, EC 3.1.3.6). Catalysed by 5'/3'-nucleotidase: surE.
- Guanosine 3'-phosphate => Guanosine. Guanosine 3'-phosphate + H2O <=> Guanosine + Orthophosphate (R02148, EC 3.1.3.6). Catalysed by 5'/3'-nucleotidase: surE.

[Modules complete in this genome]
- De novo purine biosynthesis, PRPP + glutamine => IMP (M00048)
- Adenine ribonucleotide biosynthesis, IMP => ADP,ATP (M00049)
- Guanine ribonucleotide biosynthesis, IMP => GDP,GTP (M00050)
- Deoxyribonucleotide biosynthesis, ADP/GDP/CDP/UDP => dATP/dGTP/dCTP/dUTP (M00053)
- PRPP biosynthesis, ribose-5P => PRPP (M00005)
